One subsystem of Path2Models BMID000000141520, a genome-scale metabolic model of Moraxella catarrhalis (strain RH4): 3 reactions and 2 genes.
The model assigns no subsystems; reactions are grouped by the KEGG pathway of their KEGG reaction, so a group may be only a fragment of its pathway. Arrows are two-way because the pipeline did not curate directions.

1. Aldehyde:NAD+ oxidoreductase, EC 1.2.1.3
   H2O + perillyl aldehyde + NAD(+) <-> 2 H(+) + NADH(2-) + perillate  (intracellular)
   Genes: MCR_0557

2. trans-2-Methyl-5-isopropylhexa-2,5-dienoyl-CoA hydro-lyase, EC 4.2.1.17
   3-Hydroxy-2,6-dimethyl-5-methylene-heptanoyl-CoA <-> trans-2-Methyl-5-isopropylhexa-2,5-dienoyl-CoA + H2O  (intracellular)
   Genes: MCR_0091

3. cis-2-Methyl-5-isopropylhexa-2,5-dienoyl-CoA hydro-lyase, EC 4.2.1.17
   3-Hydroxy-2,6-dimethyl-5-methylene-heptanoyl-CoA <-> cis-2-Methyl-5-isopropylhexa-2,5-dienoyl-CoA + H2O  (intracellular)
   Genes: MCR_0091

Genes: MCR_0557, MCR_0091

Subsystem: Limonene and pinene degradation